978 (emmaatlls/git_repository_emma): Amino Acid Metabolism
Organism: an organism or community that the file does not name
9 reactions and 9 genes.
The model file names no subsystems; reactions are grouped by the subsystem or pathway that their identifiers have in BiGG, VMH, KEGG or MetaCyc, so a group may be only a fragment of its pathway.

1. 2-Acetolactate methylmutase (2ACLMM)
   (S)-2-Acetolactate → 2-Oxo-3-hydroxyisovalerate  (cytosol)
   Genes: JMOCGI_04264

2. (R)-2,3-Dihydroxy-3-methylbutanoate:NADP+ oxidoreductase (KARA4)
   (R)-2,3-Dihydroxy-3-methylbutanoate + NADP+ ⇌ 2-Oxo-3-hydroxyisovalerate + H+ + NADPH  (cytosol)
   Genes: JMOCGI_04264

3. L-alanine dehydrogenase (ALAD_L), EC 1.4.1.1
   L-Alanine + H2O + NAD+ → H+ + NADH + Ammonium + Pyruvate  (cytosol)
   Genes: JMOCGI_00017 or JMOCGI_00458

4. Aspartate transaminase (ASPTA4)
   2-Oxoglutarate + L-Cysteine → L-Glutamate + Mercaptopyruvate  (cytosol)
   Genes: JMOCGI_03497

5. Ornithine transacetylase (ORNTAC), EC 2.3.1.35
   N2-Acetyl-L-ornithine + L-Glutamate ⇌ N-Acetyl-L-glutamate + Ornithine  (cytosol)
   Genes: JMOCGI_04991

6. Histidinol-phosphatase (HISTP_1)
   H2O + L-Histidinol phosphate → L-Histidinol + Phosphate  (cytosol)
   Genes: JMOCGI_01105

7. L-Aspartate 2-oxoglutarate aminotransferase (LASP2OA)
   L-Arogenate + Oxaloacetate ⇌ L-Aspartate + Prephenate + H+  (cytosol)

8. Pyridoxal-5-phosphate synthase (PLPS)
   Glyceraldehyde 3-phosphate + L-Glutamine + Alpha-D-Ribose 5-phosphate → L-Glutamate + 3 H2O + H+ + Phosphate + Pyridoxal 5'-phosphate  (cytosol)
   Genes: JMOCGI_00453 and JMOCGI_00454

9. Phospho-threonine phosphatase (PTHRP)
   H2O + L-Threonine O-3-phosphate ⇌ Phosphate + L-Threonine  (cytosol)
   Genes: JMOCGI_01752

Genes: JMOCGI_04264, JMOCGI_00017, JMOCGI_00458, JMOCGI_03497, JMOCGI_01105, JMOCGI_04991, JMOCGI_00453, JMOCGI_00454, JMOCGI_01752